# Non-homologous end-joining - Burkholderia cenocepacia DDS 22E-1
KEGG pathway bcen03450
Organism: Burkholderia cenocepacia DDS 22E-1 (Prokaryotes > Bacteria > Betaproteobacteria > Burkholderia)
The steps and any description are KEGG's general ones. This genome's genes are matched to them by orthology.
Class: Genetic Information Processing > Replication and repair

[Genes]
  DM39_7046: Ku protein [K10979]
  ligD (DM39_7047): DNA ligase D [K01971; EC 6.5.1.1]
